guanosine ribonucleotides de novo biosynthesis in an organism or community that the file does not name
Subsystem of C_beijerinckii_791 (DriesClose/Validation-PaRMMoSaHN), a genome-scale metabolic model of an organism or community that the file does not name. It holds 19 reactions and 5 genes.

reaction | equation | compartment | EC | gene rule | PMID
rxn00107_c0: ATP:2'-deoxy-5-hydroxymethylcytidine-5'-diphosphate phosphotransferase | ATP + 2'-Deoxy-5-hydroxymethylcytidine-5'-diphosphate <=> ADP + 2'-Deoxy-5-hydroxymethylcytidine-5'-triphosphate | cytosol | 2.7.4.6 | HFBJIN_21775 | -
rxn00117_c0: ATP:UDP phosphotransferase | ATP + UDP <=> ADP + UTP | cytosol | 2.7.4.6 | HFBJIN_21775 | -
rxn00237_c0: ATP:GDP phosphotransferase | ATP + GDP <=> ADP + GTP | cytosol | 2.7.4.6 | HFBJIN_21775 | -
rxn00238_c0: ATP:nucleoside-diphosphate phosphotransferase | ATP + NDP <=> ADP + NTP | cytosol | 2.7.4.6 | HFBJIN_21775 | -
rxn00409_c0: ATP:CDP phosphotransferase | ATP + CDP <=> ADP + CTP | cytosol | 2.7.4.6 | HFBJIN_21775 | -
rxn00515_c0: ATP:IDP phosphotransferase | ATP + IDP <=> ADP + ITP | cytosol | 2.7.4.6 | HFBJIN_21775 | -
rxn00834_c0: IMP:NAD+ oxidoreductase | H2O + NAD + IMP <=> H+ + NADH + XMP | cytosol | 1.1.1.205, 1.2.1.14 | HFBJIN_01770 or HFBJIN_10995 | -
rxn00916_c0: Xanthosine-5'-phosphate:ammonia ligase (AMP-forming) | NH3 + ATP + XMP => PPi + 3 H+ + AMP + GMP | cytosol | 6.3.5.2, 6.3.4.1 | HFBJIN_01775 | -
rxn00239_c0: ATP:GMP phosphotransferase | H+ + ATP + GMP <=> ADP + GDP | cytosol | 2.7.4.8 | HFBJIN_06435 | -
rxn00917_c0: Xanthosine-5'-phosphate:L-glutamine amido-ligase (AMP-forming) | H2O + ATP + L-Glutamine + XMP => PPi + 3 H+ + L-Glutamate + AMP + GMP | cytosol | 6.3.5.2, 6.3.4.1 | HFBJIN_01775 | -
rxn00839_c0: ATP:dADP phosphotransferase | ATP + dADP <=> ADP + dATP | cytosol | 2.7.4.6 | HFBJIN_21775 | -
rxn01509_c0: ATP:(d)GMP phosphotransferase | H+ + ATP + dGMP <=> ADP + dGDP | cytosol | 2.7.4.8 | HFBJIN_06435 | -
rxn01353_c0: ATP:dGDP phosphotransferase | ATP + dGDP <=> ADP + dGTP | cytosol | 2.7.4.6 | HFBJIN_21775 | -
rxn01512_c0: ATP:dTDP phosphotransferase | ATP + dTDP <=> ADP + TTP | cytosol | 2.7.4.6 | HFBJIN_21775 | -
rxn01673_c0: ATP:dCDP phosphotransferase | ATP + dCDP <=> ADP + dCTP | cytosol | 2.7.4.6 | HFBJIN_21775 | -
rxn01678_c0: ATP:dUDP phosphotransferase | ATP + dUDP <=> ADP + dUTP | cytosol | 2.7.4.6 | HFBJIN_21775 | -
rxn02517_c0: ATP:dIDP phosphotransferase | ATP + dIDP <=> ADP + dITP | cytosol | 2.7.4.6 | HFBJIN_21775 | -
rxn11768_c0: 6-thioinosine 5'-monophosphate:NAD+ oxidoreductase | H2O + NAD + 6-Thioinosine 5'-monophosphate <=> H+ + NADH + 6-Thioxanthine 5'-monophosphate | cytosol | 1.1.1.205, 1.2.1.14 | HFBJIN_01770 or HFBJIN_10995 | -
rxn11772_c0: 6-thioxanthine 5'-monophosphate:L-glutamine amido-ligase (AMP-forming) | H2O + ATP + L-Glutamine + 6-Thioxanthine 5'-monophosphate => PPi + 3 H+ + L-Glutamate + AMP + 6-Thioguanosine monophosphate | cytosol | 6.3.5.2, 6.3.4.1 | HFBJIN_01775 | -

Genes: HFBJIN_21775, HFBJIN_06435, HFBJIN_01770, HFBJIN_10995, HFBJIN_01775